Heparan sulfate degradation in an organism or community that the file does not name
Subsystem of Skeletal Muscle ['T3(81438)'] (ACabbia/tissueModels-distance), a genome-scale metabolic model of an organism or community that the file does not name. It holds 9 reactions and 3 genes.
The model file names no subsystems; reactions are grouped by the subsystem or pathway that their identifiers have in BiGG, VMH, KEGG or MetaCyc, so a group may be only a fragment of its pathway.

1. alpha-N-acetylglucosaminidase, lysosomal
   H2O + heparan sulfate, degradation product 3 → aldehydo-N-acetyl-D-glucosamine + heparan sulfate, degradation product 4  (lysosome)
   Genes: HGNC:7632

2. alpha-N-acetylglucosaminidase, lysosomal
   H2O + heparan sulfate, degradation product 8 → aldehydo-N-acetyl-D-glucosamine + heparan sulfate, degradation product 9  (lysosome)
   Genes: HGNC:7632

3. beta-glucuronidase, lysosomal
   H2O + heparan sulfate, degradation product 9 → D-glucuronate + heparan sulfate, degradation product 10  (lysosome)
   Genes: HGNC:4696

4. alpha-N-acetylglucosaminidase, lysosomal
   H2O + heparan sulfate, degradation product 14 → aldehydo-N-acetyl-D-glucosamine + heparan sulfate, degradation product 15  (lysosome)
   Genes: HGNC:7632

5. alpha-N-acetylglucosaminidase, lysosomal
   H2O + heparan sulfate, degradation product 20 → aldehydo-N-acetyl-D-glucosamine + IdoA2S-beta-1,4-GlcNAc(3S)-alpha-1,4-GlcA-beta-1,3-Gal-beta-1,3-Gal-beta-1,4-Xylose  (lysosome)
   Genes: HGNC:7632

6. alpha-N-acetylglucosaminidase, lysosomal
   H2O + GlcNAc-GlcA-(Gal)2-Xyl → aldehydo-N-acetyl-D-glucosamine + GlcA-beta-1,3-Gal-beta-1,3-Gal-beta-1,4-Xylose  (lysosome)
   Genes: HGNC:7632

7. N-acetylglucosamine-6-sulfatase, lysosomal
   H2O + heparan sulfate, free chain ⇌ H+ + heparan sulfate, degradation product 1 + sulfate  (lysosome)
   Genes: HGNC:4422

8. N-acetylglucosamine-6-sulfatase, lysosomal
   H2O + heparan sulfate, degradation product 5 ⇌ H+ + heparan sulfate, degradation product 6 + sulfate  (lysosome)
   Genes: HGNC:4422

9. N-acetylglucosamine-6-sulfatase, lysosomal
   H2O + heparan sulfate, degradation product 11 ⇌ H+ + heparan sulfate, degradation product 12 + sulfate  (lysosome)
   Genes: HGNC:4422

Genes: HGNC:4696, HGNC:7632, HGNC:4422